Lactobacillus kunkeei strain LAdo (Tjmoutinho/Lactobacillus): genome-scale metabolic model of Apilactobacillus kunkeei
File 148814.14.xml in the GitHub repository Tjmoutinho/Lactobacillus.

The model has 812 reactions, 922 metabolites and 331 genes. Metabolites by compartment: cytosol 841, extracellular 81.
The model file names no subsystems; reactions are grouped by the subsystem or pathway that their identifiers have in BiGG, VMH, KEGG or MetaCyc, so a group may be only a fragment of its pathway.

Subsystems (reactions, genes):
- Reactions with no subsystem: 243, 163
- Exchange and demand reactions: 82, 0
- Transport: 81, 34
- Purine metabolism: 32, 25
- Pyrimidine metabolism: 32, 27
- Porphyrin and chlorophyll metabolism: 25, 4
- Fatty acid biosynthesis: 18, 4
- Glycolysis / Gluconeogenesis: 15, 17
- Glycine, serine and threonine metabolism: 13, 14
- Pentose phosphate pathway: 11, 10
- Pantothenate and CoA biosynthesis: 10, 5
- Alanine, aspartate and glutamate metabolism: 10, 10
- Amino sugar and nucleotide sugar metabolism: 10, 8
- Terpenoid backbone biosynthesis: 9, 9
- Glycerophospholipid metabolism: 8, 6
- Folate biosynthesis: 8, 3
- One carbon pool by folate: 8, 5
- Nicotinate and nicotinamide metabolism: 8, 7
- Peptidoglycan biosynthesis: 7, 4
- Lysine biosynthesis: 7, 4
- Vitamin B6 metabolism: 7, 4
- Pyruvate metabolism: 7, 6
- Naphthalene degradation: 7, 4
- Ubiquinone and other terpenoid-quinone biosynthesis: 7, 2
- Fatty acid elongation: 6, 1
- Anthocyanin biosynthesis: 6, 1
- Galactose metabolism: 5, 3
- Cysteine and methionine metabolism: 5, 5
- Arginine and proline metabolism: 5, 2
- Atrazine degradation: 4, 2
- Retinol metabolism: 4, 4
- Pentose and glucuronate interconversions: 4, 5
- Propanoate metabolism: 4, 5
- Thiamine metabolism: 4, 3
- Glutathione metabolism: 4, 3
- Geraniol degradation: 3, 1
- Glyoxylate and dicarboxylate metabolism: 3, 2
- Butanoate metabolism: 3, 2
- Streptomycin biosynthesis: 3, 4
- Drug metabolism - cytochrome P450: 3, 3
- Fructose and mannose metabolism: 3, 3
- Valine, leucine and isoleucine degradation: 3, 1
- D-Glutamine and D-glutamate metabolism: 3, 3
- Limonene and pinene degradation: 2, 1
- Taurine and hypotaurine metabolism: 2, 2
- Inositol phosphate metabolism: 2, 1
- Fatty Acid Degradation: 2, 4
- Steroid biosynthesis: 2, 1
- Riboflavin metabolism: 2, 1
- Arachidonic acid metabolism: 2, 1
- Ether lipid metabolism: 2, 1
- superpathway of chorismate metabolism: 2, 1
- Polycyclic aromatic hydrocarbon degradation: 2, 1
- Chloroalkane and chloroalkene degradation: 2, 3
- Histidine metabolism: 2, 2
- Tryptophan metabolism: 2, 1
- D-Alanine metabolism: 2, 2
- Carotenoid biosynthesis: 2, 2
- Glycerolipid metabolism: 2, 4
- Methane metabolism: 1, 2
- (aminomethyl)phosphonate degradation: 1, 1
- Phosphonate and phosphinate metabolism: 1, 1
- pyruvate fermentation to opines: 1, 1
- Phenylalanine metabolism: 1, 1
- poly(ribitol phosphate) wall teichoic acid biosynthesis I (B. subtilis): 1, 1
- Sphingolipid metabolism: 1, 1
- fructan biosynthesis: 1, 1
- glycerol degradation I: 1, 1
- citrate lyase activation: 1, 1
- Clavulanic acid biosynthesis: 1, 2
- Synthesis and degradation of ketone bodies: 1, 1
- succinoglycan biosynthesis: 1, 1
- Lysine degradation: 1, 0
- Flavone and flavonol biosynthesis: 1, 1
- rubber biosynthesis: 1, 1
- beta-Alanine metabolism: 1, 1
- Nitrogen metabolism: 1, 1
- sophoraflavanone G biosynthesis: 1, 1
- heterolactic fermentation: 1, 1
- ATP biosynthesis: 1, 5
- Carbon fixation in photosynthetic organisms: 1, 1
- Citrate cycle (TCA cycle): 1, 1
- Lipopolysaccharide biosynthesis: 1, 1
- superpathway of methylglyoxal degradation: 1, 1
- Cyanoamino acid metabolism: 1, 1
- Metabolism of xenobiotics by cytochrome P450: 1, 3
- Ascorbate and aldarate metabolism: 1, 1
- Glycosphingolipid biosynthesis - ganglio series: 1, 1
- Benzoate degradation: 1, 1
- L-methionine salvage from L-homocysteine: 1, 1
- L-lysine biosynthesis V: 1, 1
- Drug metabolism - other enzymes: 1, 1
- C5-Branched dibasic acid metabolism: 1, 1
- Tyrosine metabolism: 1, 3
- sedoheptulose bisphosphate bypass: 1, 2
- pentose phosphate pathway (oxidative branch) I: 1, 1
- enterobacterial common antigen biosynthesis: 1, 0
- L-isoleucine degradation I: 1, 0
- L-leucine degradation I: 1, 0

Biomass reaction GramPositiveBiomass auto biomass: 41.2914 ATP + 0.00793966 NAD + 0.00793966 NADP + 0.00793966 CoA + 0.00793966 FAD + 0.00793966 Pyridoxal phosphate + 0.00793966 S-Adenosyl-L-methionine + 0.261005 L-Glutamate + 0.00793966 Heme + 0.00793966 Mn2+ + 0.409331 Glycine + 0.00793966 Zn2+ + 0.267561 L-Alanine + 0.0424026 GTP + 0.323695 L-Lysine + 0.148326 L-Aspartate + 0.00793966 GSH + 0.00793966 Sulfate + 0.193398 L-Arginine + 0.0261242 CTP + 0.261005 L-Glutamine + 0.216753 L-Serine + 0.00793966 TPP + 0.00793966 Cu2+ + 0.113498 L-Methionine + 0.0282247 UTP + 0.00793966 Ca2+ + 0.0544956 L-Tryptophan + 0.176189 L-Phenylalanine + 41.257 H+ + 0.11104 L-Tyrosine + 0.056954 L-Cysteine + 0.00793966 Tetrahydrofolate + 0.00793966 Cl- + 0.34746 L-Leucine + 0.0170455 dATP + 0.00793966 Putrescine + 0.0819482 L-Histidine + 0.161028 L-Proline + 0.148326 L-Asparagine + 0.00793966 Co2+ + 0.307716 L-Valine + 0.186842 L-Threonine + 0.00793966 Calomide + 0.00793966 10-Formyltetrahydrofolate + 0.00793966 K+ + 0.00793966 Riboflavin + 0.00983165 dGTP + 0.00793966 Mg + 0.00793966 Spermidine + 0.270429 L-Isoleucine + 0.00793966 5-Methyltetrahydrofolate + 0.00983165 dCTP + 0.0170455 TTP + 0.00793966 Siroheme + 0.00180606 Bactoprenyl diphosphate + 0.00793966 Fe2+ + 0.00793966 fe3 + 0.00180606 tcam + 0.00793966 ACP + 0.00793966 2-Demethylmenaquinone 8 + 0.00793966 Menaquinone 8 + 0.00858713 phosphatidylethanolamine dioctadecanoyl + 0.00858713 Phosphatidylglycerol dioctadecanoyl + 0.00793966 Ubiquinone-8 + 0.00180606 Peptidoglycan polymer (n subunits) + 0.00180606 glycerol teichoic acid (n=45), linked, unsubstituted + 0.00180606 glycerol teichoic acid (n=45), linked, D-ala substituted + 0.00180606 glycerol teichoic acid (n=45), linked, glucose substituted + 0.00858713 Diisoheptadecanoylphosphatidylethanolamine + 0.00858713 Dianteisoheptadecanoylphosphatidylethanolamine + 0.00858713 Diisoheptadecanoylphosphatidylglycerol + 0.00858713 Dianteisoheptadecanoylphosphatidylglycerol + 0.00180606 Stearoyllipoteichoic acid (n=24), linked, unsubstituted + 0.00180606 Isoheptadecanoyllipoteichoic acid (n=24), linked, unsubstituted + 0.00180606 Anteisoheptadecanoyllipoteichoic acid (n=24), linked, unsubstituted + 0.00180606 Stearoyllipoteichoic acid (n=24), linked, glucose substituted + 0.00180606 Isoheptadecanoyllipoteichoic acid (n=24), linked, glucose substituted + 0.00180606 Anteisoheptadecanoyllipoteichoic acid (n=24), linked, glucose substituted + 0.00180606 Stearoyllipoteichoic acid (n=24), linked, N-acetyl-D-glucosamine + 0.00180606 Isoheptadecanoyllipoteichoic acid (n=24), linked, N-acetyl-D-glucosamine + 0.00180606 Anteisoheptadecanoyllipoteichoic acid (n=24), linked, N-acetyl-D-glucosamine + 0.00180606 Stearoyllipoteichoic acid (n=24), linked, D-alanine substituted + 0.00180606 Isoheptadecanoyllipoteichoic acid (n=24), linked, D-alanine substituted + 0.00180606 Anteisoheptadecanoyllipoteichoic acid (n=24), linked, D-alanine substituted + 0.00858713 Stearoylcardiolipin (B. subtilis) + 0.00858713 Isoheptadecanoylcardiolipin (B. subtilis) + 0.00858713 Anteisoheptadecanoylcardiolipin (B. subtilis) + Protein biosynthesis + DNA replication + RNA transcription => 45.354 H2O + 41.257 ADP + 41.2491 Phosphate + 0.1849 PPi + 0.00793966 Dimethylbenzimidazole + 0.00793966 Cobinamide + Biomass + 0.00793966 apo-ACP + 0.00722423 Peptidoglycan polymer (n-1 subunits)